Path2Models BMID000000141527: Fatty acid biosynthesis
Organism: Clostridiales genomosp. BVAB3 (strain UPII9-5)
9 reactions and 3 genes.
The model assigns no subsystems; reactions are grouped by the KEGG pathway of their KEGG reaction, so a group may be only a fragment of its pathway. Arrows are two-way because the pipeline did not curate directions.

- H(+) + 3-Oxostearoyl-[acp] + NADPH <-> 3-Hydroxyoctadecanoyl-[acp] + NADP(+) in the intracellular. R07763 (EC 1.1.1.100), encoded by HMPREF0868_0880 or HMPREF0868_1228.
- H(+) + 3-oxopalmitoyl-[acyl-carrier protein] + NADPH <-> (3R)-3-Hydroxypalmitoyl-[acyl-carrier protein] + NADP(+) in the intracellular. (3R)-3-Hydroxypalmitoyl-[acyl-carrier-protein]:NADP+ oxidoreductase (EC 1.1.1.100, 2.3.1.85, 2.3.1.86), encoded by HMPREF0868_0880 or HMPREF0868_1228.
- H(+) + 3-Oxotetradecanoyl-[acp] + NADPH <-> (3R)-3-Hydroxytetradecanoyl-[acyl-carrier protein] + NADP(+) in the intracellular. (3R)-3-Hydroxytetradecanoyl-[acyl-carrier-protein]:NADP+ oxidoreductase (EC 1.1.1.100, 2.3.1.85, 2.3.1.86), encoded by HMPREF0868_0880 or HMPREF0868_1228.
- H(+) + 3-Oxododecanoyl-[acp] + NADPH <-> (R)-3-Hydroxydodecanoyl-[acp] + NADP(+) in the intracellular. (3R)-3-Hydroxydodecanoyl-[acyl-carrier-protein]:NADP+ oxidoreductase (EC 1.1.1.100, 2.3.1.85, 2.3.1.86), encoded by HMPREF0868_0880 or HMPREF0868_1228.
- H(+) + 3-Oxodecanoyl-[acp] + NADPH <-> (3R)-3-Hydroxydecanoyl-[acyl-carrier protein] + NADP(+) in the intracellular. (3R)-3-Hydroxydecanoyl-[acyl-carrier-protein]:NADP+ oxidoreductase (EC 1.1.1.100, 2.3.1.85, 2.3.1.86), encoded by HMPREF0868_0880 or HMPREF0868_1228.
- H(+) + 3-Oxooctanoyl-[acp] + NADPH <-> (3R)-3-Hydroxyoctanoyl-[acyl-carrier protein] + NADP(+) in the intracellular. (3R)-3-Hydroxyoctanoyl-[acyl-carrier-protein]:NADP+ oxidoreductase (EC 1.1.1.100, 2.3.1.85, 2.3.1.86), encoded by HMPREF0868_0880 or HMPREF0868_1228.
- H(+) + 3-Oxohexanoyl-[acp] + NADPH <-> (R)-3-Hydroxyhexanoyl-[acp] + NADP(+) in the intracellular. (3R)-3-Hydroxyhexanoyl-[acyl-carrier-protein]:NADP+ oxidoreductase (EC 1.1.1.100, 2.3.1.85, 2.3.1.86), encoded by HMPREF0868_0880 or HMPREF0868_1228.
- H(+) + acetoacetyl-[acyl-carrier protein] + NADPH <-> NADP(+) + (3R)-3-Hydroxybutanoyl-[acyl-carrier protein] in the intracellular. (3R)-3-Hydroxybutanoyl-[acyl-carrier protein]:NADP+ oxidoreductase (EC 1.1.1.100, 2.3.1.85, 2.3.1.86), encoded by HMPREF0868_0880 or HMPREF0868_1228.
- diphosphate(3-) + AMP + palmitoyl-CoA <-> palmitate + CoA + ATP in the intracellular. Palmitate:CoA ligase (AMP-forming) (EC 6.2.1.12, 6.2.1.3), encoded by HMPREF0868_0391.

Genes: HMPREF0868_0880, HMPREF0868_1228, HMPREF0868_0391